AGORA2 Escherichia coli O157 H7 str EC4191: Pyrimidine catabolism
Organism: Escherichia coli O157 H7 str EC4191
12 reactions and 7 genes.

1. Cytosine Deaminase (CSND), EC 3.5.4.1
   cytosine + H2O + H+ -> Ammonium + uracil  (cytosol)
   Genes: EC4191_RS0107825
   Rhea 20608; KEGG R00974; MetaNetX MNXR96927

2. Pyrimidine-Nucleoside Phosphorylase (Uracil) (PYNP2r), EC 2.4.2.2, 2.4.2.3
   phosphate + Uridine <-> alpha-D-Ribose 1-phosphate + uracil  (cytosol)
   Genes: EC4191_RS0119750
   Rhea 24391; KEGG R01876; MetaNetX MNXR103377

3. DUTP Diphosphatase (DUTPDP), EC 3.6.1.-, 3.6.1.23, 3.6.1.9
   dUTP + H2O -> dUMP + H+ + Diphosphate  (cytosol)
   Genes: EC4191_RS0110900
   Rhea 10251; KEGG R02100; MetaNetX MNXR97822

4. 5-Nucleotidase (dUMP) (NTD1), EC 3.1.3.5, 3.1.3.89
   dUMP + H2O -> Deoxyuridine + phosphate  (cytosol)
   Genes: EC4191_RS0108555 or EC4191_RS0114230
   Rhea 29358; KEGG R02102; MetaNetX MNXR102028

5. 5-Methylcytosine aminohydrolase (MCSNAH1r), EC 3.5.4.1
   5-Methylcytosine + H2O + H+ -> Ammonium + Thymine  (cytosol)
   Genes: EC4191_RS0107825
   MetaNetX MNXR83288

6. Thymidine Phosphorylase (TMDPP), EC 2.4.2.2, 2.4.2.4
   phosphate + Thymidine <-> 2-Deoxy-D-ribose 1-phosphate + Thymine  (cytosol)
   Genes: EC4191_RS0112360
   KEGG R01570; MetaNetX MNXR104887

7. 5-Nucleotidase (UMP) (NTD2), EC 3.1.3.5
   H2O + UMP -> phosphate + Uridine  (cytosol)
   Genes: EC4191_RS0108555
   Rhea 29362; KEGG R00963; MetaNetX MNXR102032

8. 5-Nucleotidase (dCMP) (NTD3), EC 3.1.3.5, 3.1.3.89
   dCMP + H2O -> Deoxycytidine + phosphate  (cytosol)
   Genes: EC4191_RS0108555
   Rhea 29366; KEGG R01664; MetaNetX MNXR102033

9. Deoxycytidine Deaminase (DCYTD), EC 3.5.4.5
   Deoxycytidine + H2O + H+ -> Deoxyuridine + Ammonium  (cytosol)
   Genes: EC4191_RS0118735
   Rhea 13436; KEGG R02485; MetaNetX MNXR97207

10. 5-Nucleotidase (CMP) (NTD4), EC 3.1.3.5, 3.1.3.91
   CMP + H2O -> Cytidine + phosphate  (cytosol)
   Genes: EC4191_RS0108555
   Rhea 29370; KEGG R00511; MetaNetX MNXR102034

11. Cytidine Deaminase (CYTD), EC 3.5.4.5
   Cytidine + H2O + H+ -> Ammonium + Uridine  (cytosol)
   Genes: EC4191_RS0118735
   Rhea 16072; KEGG R01878; MetaNetX MNXR97039

12. 5-Nucleotidase (dTMP) (NTD5), EC 3.1.3.35, 3.1.3.5, 3.1.3.89
   dTMP + H2O -> phosphate + Thymidine  (cytosol)
   Genes: EC4191_RS0108555
   Rhea 11083; KEGG R01569; MetaNetX MNXR102035

Genes: EC4191_RS0107825, EC4191_RS0118735, EC4191_RS0110900, EC4191_RS0108555, EC4191_RS0114230, EC4191_RS0119750, EC4191_RS0112360